Pathway: Metabolic pathways - Halorarum salinum (part 2 of 4)
KEGG pathway halu01100
Organism: Halorarum salinum (Prokaryotes > Archaea > Methanobacteriota > Halorarum)
Derived from the reference map by orthology, which does not show that the pathway is active here.
Only part of this genome's gene assignments is listed here.

## Isoleucine biosynthesis, pyruvate => 2-oxobutanoate (module M00535, complete in this genome)
1) Pyruvate <=> (R)-2-Methylmalate. Acetyl-CoA + Pyruvate + H2O <=> (R)-2-Methylmalate + CoA (R07399, EC 2.3.3.21). Catalysed by (R)-citramalate synthase: HUG12_19760.
2) (R)-2-Methylmalate <=> 2-Methylmaleate. (R)-2-Methylmalate <=> 2-Methylmaleate + H2O (R03896, EC 4.2.1.35). Catalysed by 3-isopropylmalate/(R)-2-methylmalate dehydratase large subunit: leuC (HUG12_17900); 3-isopropylmalate/(R)-2-methylmalate dehydratase small subunit: leuD (HUG12_17895).
3) 2-Methylmaleate <=> D-erythro-3-Methylmalate. 2-Methylmaleate + H2O <=> D-erythro-3-Methylmalate (R03898, EC 4.2.1.35). Catalysed by 3-isopropylmalate/(R)-2-methylmalate dehydratase large subunit: leuC; 3-isopropylmalate/(R)-2-methylmalate dehydratase small subunit: leuD.
4) D-erythro-3-Methylmalate <=> 2-Oxobutanoate. Reaction R00994.

## Leucine biosynthesis, 2-oxoisovalerate => 2-oxoisocaproate (module M00432, complete in this genome)
1) 3-Methyl-2-oxobutanoic acid + Acetyl-CoA <=> alpha-Isopropylmalate. alpha-Isopropylmalate + CoA <=> Acetyl-CoA + 3-Methyl-2-oxobutanoic acid + H2O (R01213, EC 2.3.3.13). Catalysed by 2-isopropylmalate synthase: HUG12_17925.
2) alpha-Isopropylmalate => (2R,3S)-3-Isopropylmalate. alpha-Isopropylmalate <=> 2-Isopropylmaleate + H2O (R03968, EC 4.2.1.33). Catalysed by 3-isopropylmalate/(R)-2-methylmalate dehydratase large subunit: leuC; 3-isopropylmalate/(R)-2-methylmalate dehydratase small subunit: leuD. Then: (2R,3S)-3-Isopropylmalate <=> 2-Isopropylmaleate + H2O (R04001, EC 4.2.1.33). Catalysed by 3-isopropylmalate/(R)-2-methylmalate dehydratase large subunit: leuC; 3-isopropylmalate/(R)-2-methylmalate dehydratase small subunit: leuD.
3) (2R,3S)-3-Isopropylmalate <=> 4-Methyl-2-oxopentanoate. Reaction R04426 then R01652.

## Pyruvate oxidation, pyruvate => acetyl-CoA (module M00307, complete in this genome)
1) Pyruvate + Thiamin diphosphate => 2-(alpha-Hydroxyethyl)thiamine diphosphate. Pyruvate + Thiamin diphosphate <=> 2-(alpha-Hydroxyethyl)thiamine diphosphate + CO2 (R00014, EC 1.2.4.1, 2.2.1.6). Catalysed by pyruvate dehydrogenase E1 component subunit alpha: pdhA (HUG12_03945), pdhA (HUG12_18305); pyruvate dehydrogenase E1 component subunit beta: HUG12_03950; acetolactate synthase I/II/III large subunit: HUG12_00580, HUG12_06135, HUG12_08380, HUG12_11495, ilvB, HUG12_19850; acetolactate synthase I/III small subunit: ilvN.
2) 2-(alpha-Hydroxyethyl)thiamine diphosphate + Enzyme N6-(lipoyl)lysine <=> [Dihydrolipoyllysine-residue acetyltransferase] S-acetyldihydrolipoyllysine + Thiamin diphosphate (R03270, EC 1.2.4.1). Catalysed by pyruvate dehydrogenase E1 component subunit alpha: pdhA; pyruvate dehydrogenase E1 component subunit beta: HUG12_03950.
3) [Dihydrolipoyllysine-residue acetyltransferase] S-acetyldihydrolipoyllysine => Acetyl-CoA + Enzyme N6-(dihydrolipoyl)lysine. Acetyl-CoA + Enzyme N6-(dihydrolipoyl)lysine <=> CoA + [Dihydrolipoyllysine-residue acetyltransferase] S-acetyldihydrolipoyllysine (R02569, EC 2.3.1.12). Catalysed by pyruvate dehydrogenase E2 component (dihydrolipoyllysine-residue acetyltransferase): HUG12_00350, HUG12_03955.
Alternative to steps 1-3: Pyruvate <=> Acetyl-CoA. Pyruvate + CoA + NAD+ <=> Acetyl-CoA + CO2 + NADH + H+ (R00209, EC 1.2.1.104). Catalysed by pyruvate dehydrogenase E1 component subunit alpha: pdhA; pyruvate dehydrogenase E1 component subunit beta: HUG12_03950; dihydrolipoyl dehydrogenase: lpdA; pyruvate dehydrogenase E2 component (dihydrolipoyllysine-residue acetyltransferase): HUG12_00350, HUG12_03955. Alternatively: 2 Reduced ferredoxin + Acetyl-CoA + CO2 + 2 H+ <=> 2 Oxidized ferredoxin + Pyruvate + CoA (R01196, EC 1.2.7.1, 1.2.7.11). Catalysed by pyruvate ferredoxin oxidoreductase alpha subunit: HUG12_11140; pyruvate ferredoxin oxidoreductase beta subunit: HUG12_11135; 2-oxoglutarate/2-oxoacid ferredoxin oxidoreductase subunit alpha: HUG12_18190; 2-oxoglutarate/2-oxoacid ferredoxin oxidoreductase subunit beta: HUG12_18185.
4) Enzyme N6-(dihydrolipoyl)lysine <=> Enzyme N6-(lipoyl)lysine. Reaction R07618 (lpdA), as in step 3 of module M00011.

## UDP-ManNAcA biosynthesis, UDP-GlcNAc => UDP-ManNAcA (module M01014, complete in this genome)
1) UDP-N-acetyl-alpha-D-glucosamine <=> UDP-N-acetyl-D-mannosamine (R00420, EC 5.1.3.14). Catalysed by UDP-N-acetylglucosamine 2-epimerase (non-hydrolysing): wecB (HUG12_04830), wecB (HUG12_21355).
2) UDP-N-acetyl-D-mannosamine <=> UDP-N-acetyl-D-mannosaminouronate. UDP-N-acetyl-D-mannosamine + 2 NAD+ + H2O <=> UDP-N-acetyl-D-mannosaminouronate + 2 NADH + 2 H+ (R03317, EC 1.1.1.336). Catalysed by UDP-N-acetyl-D-mannosaminuronic acid dehydrogenase: HUG12_04825.

## beta-Oxidation (module M00087, partly present)
1) Palmitoyl-CoA <=> trans-Hexadec-2-enoyl-CoA. Palmitoyl-CoA + FAD <=> trans-Hexadec-2-enoyl-CoA + FADH2 (R01279, EC 1.3.8.7). Catalysed by acyl-CoA dehydrogenase: HUG12_10715, HUG12_17975, HUG12_20370.
2) trans-Hexadec-2-enoyl-CoA <=> (S)-3-Hydroxyhexadecanoyl-CoA. Reaction R04738.
3) (S)-3-Hydroxyhexadecanoyl-CoA <=> 3-Oxopalmitoyl-CoA. Reaction R04737.
4) 3-Oxopalmitoyl-CoA <=> Tetradecanoyl-CoA + Acetyl-CoA. Tetradecanoyl-CoA + Acetyl-CoA <=> CoA + 3-Oxopalmitoyl-CoA (R03991, EC 2.3.1.16). Catalysed by acetyl-CoA acyltransferase: HUG12_05785.
5) Tetradecanoyl-CoA <=> trans-Tetradec-2-enoyl-CoA. Tetradecanoyl-CoA + FAD <=> trans-Tetradec-2-enoyl-CoA + FADH2 (R03990, EC 1.3.8.7). Catalysed by acyl-CoA dehydrogenase: HUG12_10715, HUG12_17975, HUG12_20370.
6) trans-Tetradec-2-enoyl-CoA <=> (S)-3-Hydroxytetradecanoyl-CoA. Reaction R04740.
7) (S)-3-Hydroxytetradecanoyl-CoA <=> 3-Oxotetradecanoyl-CoA. Reaction R04739.
8) 3-Oxotetradecanoyl-CoA <=> Lauroyl-CoA + Acetyl-CoA. Lauroyl-CoA + Acetyl-CoA <=> CoA + 3-Oxotetradecanoyl-CoA (R03858, EC 2.3.1.16). Catalysed by acetyl-CoA acyltransferase: HUG12_05785.
9) Lauroyl-CoA <=> 2-trans-Dodecenoyl-CoA. Lauroyl-CoA + FAD <=> 2-trans-Dodecenoyl-CoA + FADH2 (R03857, EC 1.3.8.7). Catalysed by acyl-CoA dehydrogenase: HUG12_10715, HUG12_17975, HUG12_20370.
10) 2-trans-Dodecenoyl-CoA <=> (S)-3-Hydroxydodecanoyl-CoA. Reaction R04170.
11) (S)-3-Hydroxydodecanoyl-CoA <=> 3-Oxododecanoyl-CoA. Reaction R04741.
12) 3-Oxododecanoyl-CoA <=> Decanoyl-CoA + Acetyl-CoA. Decanoyl-CoA + Acetyl-CoA <=> CoA + 3-Oxododecanoyl-CoA (R04742, EC 2.3.1.16). Catalysed by acetyl-CoA acyltransferase: HUG12_05785.
13) Decanoyl-CoA <=> trans-Dec-2-enoyl-CoA. Decanoyl-CoA + FAD <=> trans-Dec-2-enoyl-CoA + FADH2 (R04754, EC 1.3.8.7). Catalysed by acyl-CoA dehydrogenase: HUG12_10715, HUG12_17975, HUG12_20370.
14) trans-Dec-2-enoyl-CoA <=> (S)-Hydroxydecanoyl-CoA. Reaction R04744.
15) (S)-Hydroxydecanoyl-CoA <=> 3-Oxodecanoyl-CoA. Reaction R04743.
16) 3-Oxodecanoyl-CoA <=> Octanoyl-CoA + Acetyl-CoA. Octanoyl-CoA + Acetyl-CoA <=> CoA + 3-Oxodecanoyl-CoA (R03778, EC 2.3.1.16). Catalysed by acetyl-CoA acyltransferase: HUG12_05785.
17) Octanoyl-CoA <=> trans-Oct-2-enoyl-CoA. Octanoyl-CoA + FAD <=> trans-Oct-2-enoyl-CoA + FADH2 (R03777, EC 1.3.8.7). Catalysed by acyl-CoA dehydrogenase: HUG12_10715, HUG12_17975, HUG12_20370.
18) trans-Oct-2-enoyl-CoA <=> (S)-3-Hydroxyoctanoyl-CoA. Reaction R04746.
19) (S)-3-Hydroxyoctanoyl-CoA <=> 3-Oxooctanoyl-CoA. Reaction R04745.
20) 3-Oxooctanoyl-CoA <=> Hexanoyl-CoA + Acetyl-CoA. Hexanoyl-CoA + Acetyl-CoA <=> CoA + 3-Oxooctanoyl-CoA (R04747, EC 2.3.1.16). Catalysed by acetyl-CoA acyltransferase: HUG12_05785.
21) Hexanoyl-CoA <=> trans-Hex-2-enoyl-CoA. Hexanoyl-CoA + FAD <=> trans-Hex-2-enoyl-CoA + FADH2 (R04751, EC 1.3.8.1, 1.3.8.7). Catalysed by butyryl-CoA dehydrogenase: HUG12_20045; acyl-CoA dehydrogenase: HUG12_10715, HUG12_17975, HUG12_20370.
22) trans-Hex-2-enoyl-CoA <=> (S)-Hydroxyhexanoyl-CoA. Reaction R04749.
23) (S)-Hydroxyhexanoyl-CoA <=> 3-Oxohexanoyl-CoA. Reaction R04748.
24) 3-Oxohexanoyl-CoA <=> Butanoyl-CoA + Acetyl-CoA. Acetyl-CoA + Butanoyl-CoA <=> CoA + 3-Oxohexanoyl-CoA (R01177, EC 2.3.1.16, 2.3.1.9). Catalysed by acetyl-CoA C-acetyltransferase: HUG12_13440, HUG12_17630, HUG12_19855, HUG12_20205; acetyl-CoA acyltransferase: HUG12_05785.
25) Butanoyl-CoA <=> Crotonoyl-CoA. Butanoyl-CoA + FAD <=> FADH2 + Crotonoyl-CoA (R01175, EC 1.3.8.1, 1.3.8.7). Catalysed by butyryl-CoA dehydrogenase: HUG12_20045; acyl-CoA dehydrogenase: HUG12_10715, HUG12_17975, HUG12_20370.
26) Crotonoyl-CoA <=> (S)-3-Hydroxybutanoyl-CoA. (S)-3-Hydroxybutanoyl-CoA <=> Crotonoyl-CoA + H2O (R03026, EC 4.2.1.150, 4.2.1.17). Catalysed by short-chain-enoyl-CoA hydratase: HUG12_00330, HUG12_10615, HUG12_19810, HUG12_20055, HUG12_20140, HUG12_20225; enoyl-CoA hydratase / 3-hydroxyacyl-CoA dehydrogenase: HUG12_12135.
27) (S)-3-Hydroxybutanoyl-CoA <=> Acetoacetyl-CoA. (S)-3-Hydroxybutanoyl-CoA + NAD+ <=> Acetoacetyl-CoA + NADH + H+ (R01975, EC 1.1.1.35). Catalysed by enoyl-CoA hydratase / 3-hydroxyacyl-CoA dehydrogenase: HUG12_12135.
28) Acetoacetyl-CoA <=> Acetyl-CoA. Reaction R00238 (HUG12_13440, HUG12_17630, HUG12_19855, HUG12_20205, HUG12_05785), as in step 1 of module M00849.

## Dicarboxylate-hydroxybutyrate cycle (module M00374, partly present)
1) Acetyl-CoA <=> Pyruvate. Reaction R01196 (HUG12_11140, HUG12_11135, HUG12_18190, HUG12_18185), as in the alternative to steps 1-3 of module M00307.
2) Pyruvate <=> Phosphoenolpyruvate. ATP + Pyruvate + H2O <=> AMP + Phosphoenolpyruvate + Orthophosphate (R00199, EC 2.7.9.2). Catalysed by pyruvate, water dikinase: ppsA (HUG12_09050), ppsA (HUG12_15065).
3) Phosphoenolpyruvate <=> Oxaloacetate. Orthophosphate + Oxaloacetate <=> H2O + Phosphoenolpyruvate + CO2 (R00345, EC 4.1.1.31). Catalysed by phosphoenolpyruvate carboxylase: HUG12_07365.
4) Oxaloacetate <=> (S)-Malate. Reaction R00342 (HUG12_03180, HUG12_08240), as in step 7 of module M00011.
5) (S)-Malate <=> Fumarate. Reaction R01082 (HUG12_12850), as in step 6 of module M00011.
6) Fumarate <=> Succinate. Reaction R02164 (HUG12_12180, HUG12_12175, sdhC, HUG12_12170), as in step 5 of module M00011.
7) Succinate <=> Succinyl-CoA. Reaction R00405 (sucD, sucC), as in step 4 of module M00011.
8) Succinyl-CoA <=> Succinate semialdehyde. Reaction R09280.
9) Succinate semialdehyde <=> 4-Hydroxybutanoic acid. Reaction R09281.
10) 4-Hydroxybutanoic acid <=> 4-Hydroxybutyryl-CoA. Reaction R09279.
11) 4-Hydroxybutyryl-CoA <=> Crotonoyl-CoA. Reaction R10782.
12) Crotonoyl-CoA <=> (S)-3-Hydroxybutanoyl-CoA. Reaction R03026 (HUG12_00330, HUG12_10615, HUG12_19810, HUG12_20055, HUG12_20140, HUG12_20225, HUG12_12135), as in step 26 of module M00087.
13) (S)-3-Hydroxybutanoyl-CoA <=> Acetoacetyl-CoA. Reaction R01975 (HUG12_12135), as in step 27 of module M00087.
14) Acetoacetyl-CoA <=> Acetyl-CoA. Reaction R00238 (HUG12_13440, HUG12_17630, HUG12_19855, HUG12_20205, HUG12_05785), as in step 1 of module M00849.

## Histidine biosynthesis, PRPP => histidine (module M00026, partly present)
1) 5-Phospho-alpha-D-ribose 1-diphosphate <=> 1-(5-Phospho-D-ribosyl)-ATP. 1-(5-Phospho-D-ribosyl)-ATP + Diphosphate <=> ATP + 5-Phospho-alpha-D-ribose 1-diphosphate (R01071, EC 2.4.2.17). Catalysed by ATP phosphoribosyltransferase: HUG12_03270.
2) 1-(5-Phospho-D-ribosyl)-ATP <=> Phosphoribosyl-AMP. 1-(5-Phospho-D-ribosyl)-ATP + H2O <=> Phosphoribosyl-AMP + Diphosphate (R04035, EC 3.6.1.31). Catalysed by phosphoribosyl-ATP pyrophosphohydrolase: hisE (HUG12_19510).
3) Phosphoribosyl-AMP <=> 5-(5-Phospho-D-ribosylaminoformimino)-1-(5-phosphoribosyl)-imidazole-4-carboxamide. Phosphoribosyl-AMP + H2O <=> 5-(5-Phospho-D-ribosylaminoformimino)-1-(5-phosphoribosyl)-imidazole-4-carboxamide (R04037, EC 3.5.4.19). Catalysed by phosphoribosyl-AMP cyclohydrolase: hisI (HUG12_03390).
4) 5-(5-Phospho-D-ribosylaminoformimino)-1-(5-phosphoribosyl)-imidazole-4-carboxamide <=> N-(5'-Phospho-D-1'-ribulosylformimino)-5-amino-1-(5''-phospho-D-ribosyl)-4-imidazolecarboxamide (R04640, EC 5.3.1.16). Catalysed by phosphoribosylformimino-5-aminoimidazole carboxamide ribotide isomerase: HUG12_02960.
5) N-(5'-Phospho-D-1'-ribulosylformimino)-5-amino-1-(5''-phospho-D-ribosyl)-4-imidazolecarboxamide <=> D-erythro-1-(Imidazol-4-yl)glycerol 3-phosphate. N-(5'-Phospho-D-1'-ribulosylformimino)-5-amino-1-(5''-phospho-D-ribosyl)-4-imidazolecarboxamide + L-Glutamine <=> D-erythro-1-(Imidazol-4-yl)glycerol 3-phosphate + 1-(5'-Phosphoribosyl)-5-amino-4-imidazolecarboxamide + L-Glutamate (R04558, EC 4.3.2.10). Catalysed by imidazole glycerol-phosphate synthase subunit HisF: hisF (HUG12_14545); imidazole glycerol-phosphate synthase subunit HisH: hisH (HUG12_19515).
6) D-erythro-1-(Imidazol-4-yl)glycerol 3-phosphate <=> 3-(Imidazol-4-yl)-2-oxopropyl phosphate. D-erythro-1-(Imidazol-4-yl)glycerol 3-phosphate <=> 3-(Imidazol-4-yl)-2-oxopropyl phosphate + H2O (R03457, EC 4.2.1.19). Catalysed by imidazoleglycerol-phosphate dehydratase: hisB (HUG12_02970).
7) 3-(Imidazol-4-yl)-2-oxopropyl phosphate <=> L-Histidinol phosphate. L-Histidinol phosphate + 2-Oxoglutarate <=> 3-(Imidazol-4-yl)-2-oxopropyl phosphate + L-Glutamate (R03243, EC 2.6.1.9). Catalysed by histidinol-phosphate aminotransferase: HUG12_11090.
8) L-Histidinol phosphate <=> L-Histidinol. Reaction R03013.
9) L-Histidinol <=> L-Histidinal. L-Histidinol + NAD+ <=> L-Histidinal + NADH + H+ (R03012, EC 1.1.1.23). Catalysed by histidinol dehydrogenase: hisD (HUG12_13970).
10) L-Histidinal <=> L-Histidine. L-Histidinal + H2O + NAD+ <=> L-Histidine + NADH + H+ (R01163, EC 1.1.1.23). Catalysed by histidinol dehydrogenase: hisD.

## Formaldehyde assimilation, serine pathway (module M00346, partly present)
1) Glycine <=> L-Serine. 5,10-Methylenetetrahydrofolate + Glycine + H2O <=> Tetrahydrofolate + L-Serine (R00945, EC 2.1.2.1). Catalysed by glycine hydroxymethyltransferase: HUG12_13355.
2) L-Serine <=> Hydroxypyruvate. L-Serine + Glyoxylate <=> Hydroxypyruvate + Glycine (R00588, EC 2.6.1.45). Catalysed by alanine-glyoxylate transaminase / serine-glyoxylate transaminase / serine-pyruvate transaminase: HUG12_12340.
3) Hydroxypyruvate <=> D-Glycerate. D-Glycerate + NAD+ <=> Hydroxypyruvate + NADH + H+ (R01388, EC 1.1.1.26). Catalysed by glyoxylate reductase: HUG12_04620.
4) D-Glycerate <=> 2-Phospho-D-glycerate. D-Glycerate + ATP <=> 2-Phospho-D-glycerate + ADP (R08572, EC 2.7.1.165). Catalysed by glycerate 2-kinase: HUG12_04655, HUG12_08255, HUG12_11475.
5) 2-Phospho-D-glycerate <=> Phosphoenolpyruvate. Reaction R00658 (eno), as in step 9 of module M00001.
6) Phosphoenolpyruvate <=> Oxaloacetate. Reaction R00345 (HUG12_07365), as in step 3 of module M00374.
7) Oxaloacetate <=> (S)-Malate. Reaction R00342 (HUG12_03180, HUG12_08240), as in step 7 of module M00011.
8) (S)-Malate <=> L-Malyl-CoA. Reaction R01256.
9) L-Malyl-CoA <=> Glyoxylate. Reaction R00473 (HUG12_13540), as in step 5 of module M00012.
10) Glyoxylate <=> Glycine. Reaction R00588 (HUG12_12340), as in step 2 of module M00346.

## Lysine biosynthesis, DAP aminotransferase pathway, aspartate => lysine (module M00527, partly present)
1) L-Aspartate <=> 4-Phospho-L-aspartate. Reaction R00480.
2) 4-Phospho-L-aspartate <=> L-Aspartate 4-semialdehyde. L-Aspartate 4-semialdehyde + Orthophosphate + NADP+ <=> 4-Phospho-L-aspartate + NADPH + H+ (R02291, EC 1.2.1.11). Catalysed by aspartate-semialdehyde dehydrogenase: asd (HUG12_13555).
3) L-Aspartate 4-semialdehyde <=> (2S,4S)-4-Hydroxy-2,3,4,5-tetrahydrodipicolinate. Reaction R10147.
4) (2S,4S)-4-Hydroxy-2,3,4,5-tetrahydrodipicolinate <=> 2,3,4,5-Tetrahydrodipicolinate. 2,3,4,5-Tetrahydrodipicolinate + NAD+ + H2O <=> (2S,4S)-4-Hydroxy-2,3,4,5-tetrahydrodipicolinate + NADH + H+ (R04198, EC 1.17.1.8). Catalysed by 4-hydroxy-tetrahydrodipicolinate reductase: dapB (HUG12_14975). Alternatively: 2,3,4,5-Tetrahydrodipicolinate + NADP+ + H2O <=> (2S,4S)-4-Hydroxy-2,3,4,5-tetrahydrodipicolinate + NADPH + H+ (R04199, EC 1.17.1.8). Catalysed by 4-hydroxy-tetrahydrodipicolinate reductase: dapB.
5) 2,3,4,5-Tetrahydrodipicolinate <=> LL-2,6-Diaminoheptanedioate. Reaction R07613.
6) LL-2,6-Diaminoheptanedioate <=> meso-2,6-Diaminoheptanedioate (R02735, EC 5.1.1.7). Catalysed by diaminopimelate epimerase: dapF (HUG12_14960).
7) meso-2,6-Diaminoheptanedioate <=> L-Lysine. meso-2,6-Diaminoheptanedioate <=> L-Lysine + CO2 (R00451, EC 4.1.1.20). Catalysed by diaminopimelate decarboxylase: lysA (HUG12_14965).

## Guanine ribonucleotide biosynthesis, IMP => GDP,GTP (module M00050, partly present)
1) IMP <=> Xanthosine 5'-phosphate. IMP + NAD+ + H2O <=> Xanthosine 5'-phosphate + NADH + H+ (R01130, EC 1.1.1.205). Catalysed by IMP dehydrogenase: guaB (HUG12_10730).
2) Xanthosine 5'-phosphate <=> GMP. ATP + Xanthosine 5'-phosphate + Ammonia <=> AMP + Diphosphate + GMP (R01230, EC 6.3.5.2). Catalysed by GMP synthase (glutamine-hydrolysing): HUG12_02255. Alternatively: ATP + Xanthosine 5'-phosphate + L-Glutamine + H2O <=> AMP + Diphosphate + GMP + L-Glutamate (R01231, EC 6.3.5.2). Catalysed by GMP synthase (glutamine-hydrolysing): HUG12_02255.
3) GMP <=> GDP. Reaction R00332.
4) GDP <=> GTP. ATP + GDP <=> ADP + GTP (R00330, EC 2.7.4.6). Catalysed by nucleoside-diphosphate kinase: ndk.

## Deoxyribonucleotide biosynthesis, ADP/GDP/CDP/UDP => dATP/dGTP/dCTP/dUTP (module M00053, partly present)
1) ADP <=> dADP. Reaction R02017.
2) dADP <=> dATP. ATP + dADP <=> ADP + dATP (R01137, EC 2.7.4.6). Catalysed by nucleoside-diphosphate kinase: ndk.
3) New starting compound: GDP <=> dGDP. Reaction R02019.
4) dGDP <=> dGTP. ATP + dGDP <=> ADP + dGTP (R01857, EC 2.7.4.6). Catalysed by nucleoside-diphosphate kinase: ndk.
5) New starting compound: CDP <=> dCDP. Reaction R02024.
6) dCDP <=> dCTP. ATP + dCDP <=> ADP + dCTP (R02326, EC 2.7.4.6). Catalysed by nucleoside-diphosphate kinase: ndk.
7) New starting compound: UDP <=> dUDP. Reaction R02018.
8) dUDP <=> dUTP. Reaction R02331 (ndk), as in step 2 of module M00938.

## Threonine biosynthesis, aspartate => homoserine => threonine (module M00018, partly present)
1) L-Aspartate <=> 4-Phospho-L-aspartate. Reaction R00480.
2) 4-Phospho-L-aspartate <=> L-Aspartate 4-semialdehyde. Reaction R02291 (asd), as in step 2 of module M00527.
3) L-Aspartate 4-semialdehyde <=> L-Homoserine. L-Homoserine + NAD+ <=> L-Aspartate 4-semialdehyde + NADH + H+ (R01773, EC 1.1.1.3). Catalysed by homoserine dehydrogenase: HUG12_19170. Alternatively: L-Homoserine + NADP+ <=> L-Aspartate 4-semialdehyde + NADPH + H+ (R01775, EC 1.1.1.3). Catalysed by homoserine dehydrogenase: HUG12_19170.
4) L-Homoserine <=> O-Phospho-L-homoserine. Reaction R01771.
5) O-Phospho-L-homoserine <=> L-Threonine. O-Phospho-L-homoserine + H2O <=> L-Threonine + Orthophosphate (R01466, EC 4.2.3.1). Catalysed by threonine synthase: HUG12_02185, HUG12_18310.

## Siroheme biosynthesis, glutamyl-tRNA => siroheme (module M00846, partly present)
1) L-Glutamyl-tRNA(Glu) <=> (S)-4-Amino-5-oxopentanoate. Reaction R04109.
2) (S)-4-Amino-5-oxopentanoate <=> 5-Aminolevulinate. 5-Aminolevulinate <=> (S)-4-Amino-5-oxopentanoate (R02272, EC 5.4.3.8). Catalysed by glutamate-1-semialdehyde 2,1-aminomutase: HUG12_02140, HUG12_04580.
3) 5-Aminolevulinate <=> Porphobilinogen. 2 5-Aminolevulinate <=> Porphobilinogen + 2 H2O (R00036, EC 4.2.1.24). Catalysed by porphobilinogen synthase: hemB (HUG12_04365).
4) Porphobilinogen <=> Hydroxymethylbilane. 4 Porphobilinogen + H2O <=> Hydroxymethylbilane + 4 Ammonia (R00084, EC 2.5.1.61). Catalysed by hydroxymethylbilane synthase: hemC (HUG12_02065).
5) Hydroxymethylbilane <=> Uroporphyrinogen III. Reaction R03165.
6) Uroporphyrinogen III <=> Precorrin 2. 2 S-Adenosyl-L-methionine + Uroporphyrinogen III <=> 2 S-Adenosyl-L-homocysteine + Precorrin 2 (R03194, EC 2.1.1.107). Catalysed by uroporphyrin-III C-methyltransferase: cobA (HUG12_02070).
7) Precorrin 2 <=> Sirohydrochlorin. Reaction R03947.
8) Sirohydrochlorin <=> Siroheme. Reaction R02864.

## Ornithine-ammonia cycle (module M00978, partly present)
1) Ammonia <=> L-Glutamine. ATP + L-Glutamate + Ammonia <=> ADP + Orthophosphate + L-Glutamine (R00253, EC 6.3.1.2). Catalysed by glutamine synthetase: glnA (HUG12_02400).
2) L-Glutamine <=> Carbamoyl phosphate. 2 ATP + L-Glutamine + HCO3- + H2O <=> 2 ADP + Orthophosphate + L-Glutamate + Carbamoyl phosphate (R00575, EC 6.3.5.5). Catalysed by carbamoyl-phosphate synthase large subunit: carB (HUG12_16065); carbamoyl-phosphate synthase small subunit: carA (HUG12_06315).
3) Carbamoyl phosphate <=> L-Citrulline. Carbamoyl phosphate + L-Ornithine <=> Orthophosphate + L-Citrulline (R01398, EC 2.1.3.3). Catalysed by ornithine carbamoyltransferase: argF (HUG12_02015).
4) L-Citrulline <=> N-(L-Arginino)succinate. Reaction R01954.
5) N-(L-Arginino)succinate <=> L-Arginine. N-(L-Arginino)succinate <=> Fumarate + L-Arginine (R01086, EC 4.3.2.1). Catalysed by argininosuccinate lyase: argH (HUG12_02050).
6) L-Arginine <=> CO2 + Ammonia. Reaction R13308.

## GABA (gamma-Aminobutyrate) shunt (module M00027, partly present)
1) L-Glutamate <=> 4-Aminobutanoate. Reaction R00261.
2) 4-Aminobutanoate <=> Succinate semialdehyde. 4-Aminobutanoate + 2-Oxoglutarate <=> Succinate semialdehyde + L-Glutamate (R01648, EC 2.6.1.19). Catalysed by 4-aminobutyrate aminotransferase: HUG12_01655, HUG12_07520.
3) Succinate semialdehyde <=> Succinate. Succinate semialdehyde + NAD+ + H2O <=> Succinate + NADH + H+ (R00713, EC 1.2.1.16). Catalysed by succinate-semialdehyde dehydrogenase / glutarate-semialdehyde dehydrogenase: HUG12_11490. Alternatively: Succinate semialdehyde + NADP+ + H2O <=> Succinate + NADPH + H+ (R00714, EC 1.2.1.16, 1.2.1.79). Catalysed by succinate-semialdehyde dehydrogenase / glutarate-semialdehyde dehydrogenase: HUG12_11490.

## C10-C20 isoprenoid biosynthesis, bacteria (module M00364, partly present)
1) Dimethylallyl diphosphate + Isopentenyl diphosphate <=> Geranyl diphosphate. Dimethylallyl diphosphate + Isopentenyl diphosphate <=> Diphosphate + Geranyl diphosphate (R01658, EC 2.5.1.1). Catalysed by geranylgeranyl diphosphate synthase, type I: HUG12_13200.
2) Geranyl diphosphate + Isopentenyl diphosphate <=> trans,trans-Farnesyl diphosphate. Geranyl diphosphate + Isopentenyl diphosphate <=> Diphosphate + trans,trans-Farnesyl diphosphate (R02003, EC 2.5.1.10). Catalysed by geranylgeranyl diphosphate synthase, type I: HUG12_13200.
3) trans,trans-Farnesyl diphosphate + Isopentenyl diphosphate <=> Geranylgeranyl diphosphate. trans,trans-Farnesyl diphosphate + Isopentenyl diphosphate <=> Diphosphate + Geranylgeranyl diphosphate (R02061, EC 2.5.1.29). Catalysed by geranylgeranyl diphosphate synthase, type I: HUG12_13200.

## Pyrimidine ribonucleotide biosynthesis, UMP => UDP/UTP,CDP/CTP (module M00052, partly present)
1) UMP <=> UDP. ATP + UMP <=> ADP + UDP (R00158, EC 2.7.4.22). Catalysed by uridylate kinase: HUG12_05325.
2) UDP <=> UTP. ATP + UDP <=> ADP + UTP (R00156, EC 2.7.4.6). Catalysed by nucleoside-diphosphate kinase: ndk.
3) UTP <=> CTP. Reaction R00571 or R00573.
4) CTP <=> CDP. ATP + CDP <=> ADP + CTP (R00570, EC 2.7.4.6). Catalysed by nucleoside-diphosphate kinase: ndk.

## Pentose phosphate pathway, oxidative phase, glucose-6P => ribulose-5P (module M00006, partly present)
1) beta-D-Glucose 6-phosphate <=> D-Glucono-1,5-lactone 6-phosphate. beta-D-Glucose 6-phosphate + NAD+ <=> D-Glucono-1,5-lactone 6-phosphate + NADH + H+ (R10907, EC 1.1.1.388). Catalysed by NAD+ dependent glucose-6-phosphate dehydrogenase: HUG12_18245.
2) D-Glucono-1,5-lactone 6-phosphate <=> 6-Phospho-D-gluconate. Reaction R02035.
3) 6-Phospho-D-gluconate <=> D-Ribulose 5-phosphate. 6-Phospho-D-gluconate + NADP+ <=> D-Ribulose 5-phosphate + CO2 + NADPH + H+ (R01528, EC 1.1.1.44). Catalysed by 6-phosphogluconate dehydrogenase: gnd (HUG12_03635). Alternatively: 6-Phospho-D-gluconate + NAD+ <=> D-Ribulose 5-phosphate + CO2 + NADH + H+ (R10221, EC 1.1.1.343). Catalysed by 6-phosphogluconate dehydrogenase: gnd.

## Thiamine salvage pathway, HMP/HET => TMP (module M00899, partly present)
1) 5-(2-Hydroxyethyl)-4-methylthiazole <=> 4-Methyl-5-(2-phosphooxyethyl)thiazole. Reaction R04448.
2) New starting compound: 4-Amino-5-hydroxymethyl-2-methylpyrimidine <=> 4-Amino-2-methyl-5-(phosphooxymethyl)pyrimidine. ATP + 4-Amino-5-hydroxymethyl-2-methylpyrimidine <=> ADP + 4-Amino-2-methyl-5-(phosphooxymethyl)pyrimidine (R03471, EC 2.7.1.49). Catalysed by hydroxymethylpyrimidine kinase / phosphomethylpyrimidine kinase / thiamine-phosphate diphosphorylase: thiD.
3) 4-Amino-2-methyl-5-(phosphooxymethyl)pyrimidine <=> 4-Amino-5-hydroxymethyl-2-methylpyrimidine diphosphate. Reaction R04509 (thiD), as in step 4 of module M00896.
4) 4-Amino-5-hydroxymethyl-2-methylpyrimidine diphosphate + 4-Methyl-5-(2-phosphooxyethyl)thiazole <=> Thiamin monophosphate. 4-Amino-5-hydroxymethyl-2-methylpyrimidine diphosphate + 4-Methyl-5-(2-phosphooxyethyl)thiazole <=> Diphosphate + Thiamin monophosphate (R03223, EC 2.5.1.3). Catalysed by hydroxymethylpyrimidine kinase / phosphomethylpyrimidine kinase / thiamine-phosphate diphosphorylase: thiD.

## GDP-D-Rha4N biosynthesis, Fru-6P => GDP-D-Rha4N (module M01006, partly present)
1) D-Fructose 6-phosphate <=> D-Mannose 6-phosphate. Reaction R00772.
2) D-Mannose 6-phosphate <=> D-Mannose 1-phosphate (R01818, EC 5.4.2.8). Catalysed by phosphomannomutase / phosphoglucomutase: glmM (HUG12_03405).
3) D-Mannose 1-phosphate <=> GDP-mannose. GTP + D-Mannose 1-phosphate <=> Diphosphate + GDP-mannose (R00885, EC 2.7.7.13). Catalysed by mannose-1-phosphate guanylyltransferase: HUG12_02455.
4) GDP-mannose <=> GDP-4-dehydro-6-deoxy-D-mannose. Reaction R00888.
5) GDP-4-dehydro-6-deoxy-D-mannose <=> GDP-4-amino-4,6-dideoxy-alpha-D-mannose. GDP-4-amino-4,6-dideoxy-alpha-D-mannose + 2-Oxoglutarate <=> GDP-4-dehydro-6-deoxy-D-mannose + L-Glutamate (R10460, EC 2.6.1.102). Catalysed by perosamine synthetase: HUG12_00935, HUG12_20285.

## UDP-GalNAc biosynthesis, Fru-6P => UDP-GalNAc (module M01002, partly present)
1) D-Fructose 6-phosphate <=> D-Glucosamine 6-phosphate. Reaction R00768 (glmS), as in step 1 of module M00909.
2) D-Glucosamine 6-phosphate <=> D-Galactosamine 6-phosphate. Reaction R12220.
3) D-Galactosamine 6-phosphate <=> alpha-D-Galactosamine 1-phosphate. Reaction R12221.
4) alpha-D-Galactosamine 1-phosphate <=> N-Acetyl-alpha-D-galactosamine 1-phosphate. Acetyl-CoA + alpha-D-Galactosamine 1-phosphate <=> CoA + N-Acetyl-alpha-D-galactosamine 1-phosphate (R12242, EC 2.3.1.276). Catalysed by UDP-N-acetylglucosamine diphosphorylase / glucose-1-phosphate thymidylyltransferase / UDP-N-acetylgalactosamine diphosphorylase / glucosamine-1-phosphate N-acetyltransferase / galactosamine-1-phosphate N-acetyltransferase: HUG12_01005, HUG12_01615, HUG12_21255.
5) N-Acetyl-alpha-D-galactosamine 1-phosphate <=> UDP-N-acetyl-D-galactosamine. UTP + N-Acetyl-alpha-D-galactosamine 1-phosphate <=> Diphosphate + UDP-N-acetyl-D-galactosamine (R10183, EC 2.7.7.83). Catalysed by UDP-N-acetylglucosamine diphosphorylase / glucose-1-phosphate thymidylyltransferase / UDP-N-acetylgalactosamine diphosphorylase / glucosamine-1-phosphate N-acetyltransferase / galactosamine-1-phosphate N-acetyltransferase: HUG12_01005, HUG12_01615, HUG12_21255.

## Serine biosynthesis, glycerate-3P => serine (module M00020, partly present)
1) 3-Phospho-D-glycerate <=> 3-Phosphonooxypyruvate. 3-Phospho-D-glycerate + NAD+ <=> 3-Phosphonooxypyruvate + NADH + H+ (R01513, EC 1.1.1.95). Catalysed by D-3-phosphoglycerate dehydrogenase / 2-oxoglutarate reductase: HUG12_02205, HUG12_04500, HUG12_05115, HUG12_08570.
2) 3-Phosphonooxypyruvate <=> O-Phospho-L-serine. Reaction R04173.
3) O-Phospho-L-serine <=> L-Serine. O-Phospho-L-serine + H2O <=> L-Serine + Orthophosphate (R00582, EC 3.1.3.3). Catalysed by phosphoserine phosphatase: serB (HUG12_02210).

## Lipoic acid biosynthesis, plants and bacteria, octanoyl-ACP => dihydrolipoyl-E2/H (module M00881, partly present)
1) Octanoyl-[acp] <=> [Lipoyl-carrier protein E2]-N6-octanoyl-L-lysine. Reaction R12427.
2) [Lipoyl-carrier protein E2]-N6-octanoyl-L-lysine <=> Enzyme N6-(dihydrolipoyl)lysine. [Lipoyl-carrier protein E2]-N6-octanoyl-L-lysine + [Fe-S] cluster scaffold protein carrying a [4Fe-4S]2+ cluster + 2 S-Adenosyl-L-methionine + 2 Reduced [2Fe-2S] ferredoxin + 8 H+ <=> Enzyme N6-(dihydrolipoyl)lysine + [Fe-S] cluster scaffold protein + 2 Hydrogen sulfide + 4 Fe2+ + 2 L-Methionine + 2 5'-Deoxyadenosine + 2 Oxidized [2Fe-2S] ferredoxin (R12423, EC 2.8.1.8). Catalysed by lipoyl synthase: lipA (HUG12_03940).
3) From the substrate of step 1: Octanoyl-[acp] <=> [Glycine cleavage system H]-N6-octanoyl-L-lysine. Reaction R12428.
4) [Glycine cleavage system H]-N6-octanoyl-L-lysine <=> Dihydrolipoylprotein. [Glycine cleavage system H]-N6-octanoyl-L-lysine + [Fe-S] cluster scaffold protein carrying a [4Fe-4S]2+ cluster + 2 S-Adenosyl-L-methionine + 2 Reduced [2Fe-2S] ferredoxin + 8 H+ <=> Dihydrolipoylprotein + [Fe-S] cluster scaffold protein + 2 Hydrogen sulfide + 4 Fe2+ + 2 L-Methionine + 2 5'-Deoxyadenosine + 2 Oxidized [2Fe-2S] ferredoxin (R12424, EC 2.8.1.8). Catalysed by lipoyl synthase: lipA.

## UDP-GalNAcA biosynthesis, UDP-GlcNAc => UDP-GalNAcA (module M01036, partly present)
1) UDP-N-acetyl-alpha-D-glucosamine <=> UDP-N-acetyl-2-amino-2-deoxy-D-glucuronate. UDP-N-acetyl-alpha-D-glucosamine + 2 NAD+ + H2O <=> UDP-N-acetyl-2-amino-2-deoxy-D-glucuronate + 2 NADH + 2 H+ (R00421, EC 1.1.1.136). Catalysed by UDP-N-acetyl-D-glucosamine/UDP-N-acetyl-D-galactosamine dehydrogenase: HUG12_00955.
2) UDP-N-acetyl-2-amino-2-deoxy-D-glucuronate <=> UDP-N-acetyl-D-galactosaminuronic acid. Reaction R08706.
3) From the substrate of step 1: UDP-N-acetyl-alpha-D-glucosamine <=> UDP-N-acetyl-D-galactosamine. Reaction R00418.
4) UDP-N-acetyl-D-galactosamine <=> UDP-N-acetyl-D-galactosaminuronic acid. UDP-N-acetyl-D-galactosamine + 2 NAD+ + H2O <=> UDP-N-acetyl-D-galactosaminuronic acid + 2 NADH + 2 H+ (R06894, EC 1.1.1.-). Catalysed by UDP-N-acetyl-D-glucosamine/UDP-N-acetyl-D-galactosamine dehydrogenase: HUG12_00955.

## Further reactions
Acetyl-CoA <=> Malonyl-CoA. ATP + Acetyl-CoA + HCO3- <=> ADP + Orthophosphate + Malonyl-CoA (R00742, EC 6.4.1.2). Catalysed by acetyl-CoA/propionyl-CoA/long-chain acyl-CoA carboxylase, biotin carboxylase, biotin carboxyl carrier protein: HUG12_13740; acetyl-CoA/propionyl-CoA carboxylase carboxyl transferase subunit: HUG12_13760; acetyl-CoA/propionyl-CoA carboxylase, PccX subunit: HUG12_13755.
